Lipoic acid metabolism - Yersinia pseudotuberculosis IP 32953 (serotype 1)
KEGG pathway ypo00785
Organism: Yersinia pseudotuberculosis IP 32953 (serotype 1) (Prokaryotes > Bacteria > Enterobacteria > Yersinia)
The steps and any description are KEGG's general ones. This genome's genes are matched to them by orthology.
Class: Metabolism > Metabolism of cofactors and vitamins

Pyruvate oxidation, pyruvate => acetyl-CoA (module M00307, complete in this genome)
Step 1: Pyruvate + Thiamin diphosphate => 2-(alpha-Hydroxyethyl)thiamine diphosphate. Pyruvate + Thiamin diphosphate <=> 2-(alpha-Hydroxyethyl)thiamine diphosphate + CO2 (R00014, EC 1.2.4.1). Catalysed by pyruvate dehydrogenase E1 component: aceE (BZ17_1842).
Step 2: 2-(alpha-Hydroxyethyl)thiamine diphosphate + Enzyme N6-(lipoyl)lysine <=> [Dihydrolipoyllysine-residue acetyltransferase] S-acetyldihydrolipoyllysine + Thiamin diphosphate (R03270, EC 1.2.4.1). Catalysed by pyruvate dehydrogenase E1 component: aceE.
Step 3: [Dihydrolipoyllysine-residue acetyltransferase] S-acetyldihydrolipoyllysine => Acetyl-CoA + Enzyme N6-(dihydrolipoyl)lysine. Acetyl-CoA + Enzyme N6-(dihydrolipoyl)lysine <=> CoA + [Dihydrolipoyllysine-residue acetyltransferase] S-acetyldihydrolipoyllysine (R02569, EC 2.3.1.12). Catalysed by pyruvate dehydrogenase E2 component (dihydrolipoyllysine-residue acetyltransferase): aceF (BZ17_1841).
Alternative to steps 1-3: Pyruvate => Acetyl-CoA. Pyruvate + CoA + NAD+ <=> Acetyl-CoA + CO2 + NADH + H+ (R00209, EC 1.2.1.104). Catalysed by pyruvate dehydrogenase E1 component: aceE; dihydrolipoyl dehydrogenase: lpdA (BZ17_1840), BZ17_2478; pyruvate dehydrogenase E2 component (dihydrolipoyllysine-residue acetyltransferase): aceF. Alternatively: 2 Reduced ferredoxin + Acetyl-CoA + CO2 + 2 H+ <=> 2 Oxidized ferredoxin + Pyruvate + CoA (R01196, EC 1.2.7.1). Catalysed by pyruvate-ferredoxin/flavodoxin oxidoreductase: nifJ (BZ17_209). Alternatively: Pyruvate + CoA + Oxidized flavodoxin <=> Acetyl-CoA + CO2 + Reduced flavodoxin (R10866, EC 1.2.8.1). Catalysed by pyruvate-ferredoxin/flavodoxin oxidoreductase: nifJ.
Step 4: Enzyme N6-(dihydrolipoyl)lysine <=> Enzyme N6-(lipoyl)lysine. Enzyme N6-(dihydrolipoyl)lysine + NAD+ <=> Enzyme N6-(lipoyl)lysine + NADH + H+ (R07618, EC 1.8.1.4). Catalysed by dihydrolipoyl dehydrogenase: lpdA, BZ17_2478.

Lipoic acid biosynthesis, plants and bacteria, octanoyl-ACP => dihydrolipoyl-E2/H (module M00881, complete in this genome)
Step 1: Octanoyl-[acp] => [Lipoyl-carrier protein E2]-N6-octanoyl-L-lysine. Octanoyl-[acp] + Lipoyl-carrier protein E2 <=> [Lipoyl-carrier protein E2]-N6-octanoyl-L-lysine + Acyl-carrier protein (R12427, EC 2.3.1.181). Catalysed by lipoyl(octanoyl) transferase: lipB (BZ17_1451).
Step 2: [Lipoyl-carrier protein E2]-N6-octanoyl-L-lysine => Enzyme N6-(dihydrolipoyl)lysine. [Lipoyl-carrier protein E2]-N6-octanoyl-L-lysine + [Fe-S] cluster scaffold protein carrying a [4Fe-4S]2+ cluster + 2 S-Adenosyl-L-methionine + 2 Reduced [2Fe-2S] ferredoxin + 8 H+ <=> Enzyme N6-(dihydrolipoyl)lysine + [Fe-S] cluster scaffold protein + 2 Hydrogen sulfide + 4 Fe2+ + 2 L-Methionine + 2 5'-Deoxyadenosine + 2 Oxidized [2Fe-2S] ferredoxin (R12423, EC 2.8.1.8). Catalysed by lipoyl synthase: lipA (BZ17_1452).
Step 3: From the substrate of step 1: Octanoyl-[acp] => [Glycine cleavage system H]-N6-octanoyl-L-lysine. Octanoyl-[acp] + Glycine cleavage system H <=> [Glycine cleavage system H]-N6-octanoyl-L-lysine + Acyl-carrier protein (R12428, EC 2.3.1.181). Catalysed by lipoyl(octanoyl) transferase: lipB.
Step 4: [Glycine cleavage system H]-N6-octanoyl-L-lysine => Dihydrolipoylprotein. [Glycine cleavage system H]-N6-octanoyl-L-lysine + [Fe-S] cluster scaffold protein carrying a [4Fe-4S]2+ cluster + 2 S-Adenosyl-L-methionine + 2 Reduced [2Fe-2S] ferredoxin + 8 H+ <=> Dihydrolipoylprotein + [Fe-S] cluster scaffold protein + 2 Hydrogen sulfide + 4 Fe2+ + 2 L-Methionine + 2 5'-Deoxyadenosine + 2 Oxidized [2Fe-2S] ferredoxin (R12424, EC 2.8.1.8). Catalysed by lipoyl synthase: lipA.

Glycine cleavage system (module M00621, complete in this genome)
Step 1: Glycine + Lipoylprotein <=> [Protein]-S8-aminomethyldihydrolipoyllysine + CO2 (R03425, EC 1.4.4.2). Catalysed by glycine cleavage system P protein (glycine dehydrogenase): gcvP (BZ17_3431).
Step 2: [Protein]-S8-aminomethyldihydrolipoyllysine + Tetrahydrofolate <=> Dihydrolipoylprotein + 5,10-Methylenetetrahydrofolate + Ammonia (R04125, EC 2.1.2.10). Catalysed by glycine cleavage system T protein (aminomethyltransferase): gcvT (BZ17_3429).
Step 3: Dihydrolipoylprotein <=> Lipoylprotein. Dihydrolipoylprotein + NAD+ <=> Lipoylprotein + NADH + H+ (R03815, EC 1.8.1.4). Catalysed by dihydrolipoyl dehydrogenase: lpdA, BZ17_2478.
Step 4: From the substrate of step 2: Glycine + Tetrahydrofolate => Ammonia + 5,10-Methylenetetrahydrofolate. Glycine + Tetrahydrofolate + NAD+ <=> 5,10-Methylenetetrahydrofolate + Ammonia + CO2 + NADH + H+ (R01221, EC 1.4.1.27). Catalysed by glycine cleavage system P protein (glycine dehydrogenase): gcvP; dihydrolipoyl dehydrogenase: lpdA, BZ17_2478; glycine cleavage system T protein (aminomethyltransferase): gcvT; glycine cleavage system H protein: gcvH (BZ17_3430).

Further reactions
2-Oxoglutarate + Thiamin diphosphate => 3-Carboxy-1-hydroxypropyl-ThPP. 2-Oxoglutarate + Thiamin diphosphate <=> 3-Carboxy-1-hydroxypropyl-ThPP + CO2 (R00621, EC 1.2.4.2). Catalysed by 2-oxoglutarate dehydrogenase E1 component: sucA (BZ17_1390).
3-Carboxy-1-hydroxypropyl-ThPP + Enzyme N6-(lipoyl)lysine <=> [Dihydrolipoyllysine-residue succinyltransferase] S-succinyldihydrolipoyllysine + Thiamin diphosphate (R03316, EC 1.2.4.2). Catalysed by 2-oxoglutarate dehydrogenase E1 component: sucA.
[Dihydrolipoyllysine-residue succinyltransferase] S-glutaryldihydrolipoyllysine => Enzyme N6-(dihydrolipoyl)lysine + Glutaryl-CoA. Glutaryl-CoA + Enzyme N6-(dihydrolipoyl)lysine <=> CoA + [Dihydrolipoyllysine-residue succinyltransferase] S-glutaryldihydrolipoyllysine (R02571, EC 2.3.1.61). Catalysed by 2-oxoglutarate dehydrogenase E2 component (dihydrolipoamide succinyltransferase): sucB (BZ17_1389).
[Dihydrolipoyllysine-residue succinyltransferase] S-succinyldihydrolipoyllysine => Succinyl-CoA + Enzyme N6-(dihydrolipoyl)lysine. Succinyl-CoA + Enzyme N6-(dihydrolipoyl)lysine <=> CoA + [Dihydrolipoyllysine-residue succinyltransferase] S-succinyldihydrolipoyllysine (R02570, EC 2.3.1.61). Catalysed by 2-oxoglutarate dehydrogenase E2 component (dihydrolipoamide succinyltransferase): sucB.
(R)-Lipoate => Lipoyl-AMP. ATP + (R)-Lipoate <=> Diphosphate + Lipoyl-AMP (R07770, EC 6.3.1.20). Catalysed by lipoate---protein ligase: lplA (BZ17_132).
Octanoic acid => [Lipoyl-carrier protein E2]-N6-octanoyl-L-lysine. ATP + Octanoic acid + Lipoyl-carrier protein E2 <=> [Lipoyl-carrier protein E2]-N6-octanoyl-L-lysine + AMP + Diphosphate (R12429, EC 6.3.1.20). Catalysed by lipoate---protein ligase: lplA.
(R)-Lipoate => Lipoylprotein. ATP + (R)-Lipoate + Glycine cleavage system H <=> Lipoylprotein + AMP + Diphosphate (R12433, EC 6.3.1.20). Catalysed by lipoate---protein ligase: lplA.
Dihydrolipoate => Dihydrolipoyl-AMP. ATP + Dihydrolipoate <=> Dihydrolipoyl-AMP + Diphosphate (R12434). Catalysed by lipoate---protein ligase: lplA.
(R)-Lipoate => Enzyme N6-(lipoyl)lysine. ATP + (R)-Lipoate + Lipoyl-carrier protein E2 <=> Enzyme N6-(lipoyl)lysine + AMP + Diphosphate (R12449, EC 6.3.1.20). Catalysed by lipoate---protein ligase: lplA.

Modules complete in this genome
Glycine cleavage system (M00621)
Pyruvate oxidation, pyruvate => acetyl-CoA (M00307)
Lipoic acid biosynthesis, plants and bacteria, octanoyl-ACP => dihydrolipoyl-E2/H (M00881)
